Cardiolipin Biosynthesis CL(a-13:0/i-15:0/i-22:0/i-16:0) (SMP0046519, PW047425)

Organism: Homo sapiens
Category: Disease

Description:
Cardiolipin (CL) is an important component of the inner mitochondrial membrane where it constitutes about 20% of the total lipid composition. It is essential for the optimal function of numerous enzymes that are involved in mitochondrial energy metabolism. (Wikipedia) Cardiolipin biosynthesis occurs mainly in the mitochondria, but there also exists an alternative synthesis route for CDP-diacylglycerol that takes place in the endoplasmic reticulum. This second route may supplement this pathway. All membrane-localized enzymes are coloured dark green in the image. First, dihydroxyacetone phosphate (or glycerone phosphate) from glycolysis is used by the cytosolic enzyme glycerol-3-phosphate dehydrogenase [NAD(+)] to synthesize sn-glycerol 3-phosphate. Second, the mitochondrial outer membrane enzyme glycerol-3-phosphate acyltransferase esterifies an acyl-group to the sn-1 position of sn-glycerol 3-phosphate to form 1-acyl-sn-glycerol 3-phosphate (lysophosphatidic acid or LPA). Third, the enzyme 1-acyl-sn-glycerol-3-phosphate acyltransferase converts LPA into phosphatidic acid (PA or 1,2-diacyl-sn-glycerol 3-phosphate) by esterifying an acyl-group to the sn-2 position of the glycerol backbone. PA is then transferred to the inner mitochondrial membrane to continue cardiolipin synthesis. Fourth, magnesium-dependent phosphatidate cytidylyltransferase catalyzes the conversion of PA into CDP-diacylglycerol. Fifth, CDP-diacylglycerol--glycerol-3-phosphate 3-phosphatidyltransferase synthesizes phosphatidylglycerophosphate (PGP). Sixth, phosphatidylglycerophosphatase and protein-tyrosine phosphatase dephosphorylates PGP to form phosphatidylglycerol (PG). Last, cardiolipin synthase catalyzes the synthesis of cardiolipin by transferring a phosphatidyl group from a second CDP-diacylglycerol to PG. It requires a divalent metal cation cofactor. Newly synthesized cardiolipins undergo remodeling, a process carried out by the enzyme tafazzin. A mutated tafazzin gene disrupts this post-synthetic remodeling and causes Barth syndrome (BTHS), an X-linked human disease (PMID: 16973164). BTHS patients seem to lack acyl specificity and consequently, many potential cardiolipin species can exist (PMID: 16226238).

Proteins:
Phosphatidate cytidylyltransferase 2 (CDS2, O95674); Cardiolipin synthase (CRLS1, Q9UJA2); CDP-diacylglycerol--glycerol-3-phosphate 3-phosphatidyltransferase, mitochondrial (PGS1, Q32NB8); Glycerol-3-phosphate acyltransferase 1, mitochondrial (GPAM, Q9HCL2); Glycerol-3-phosphate dehydrogenase [NAD(+)], cytoplasmic (GPD1, P21695); Phosphatidylglycerophosphatase and protein-tyrosine phosphatase 1 (PTPMT1, Q8WUK0); 1-acyl-sn-glycerol-3-phosphate acyltransferase epsilon (AGPAT5, Q9NUQ2)

Metabolites:
Anteisotridecanoyl-CoA; CDP-DG(a-13:0/i-15:0); CDP-DG(i-22:0/i-16:0); CL(a-13:0/i-15:0/i-22:0/i-16:0); Coenzyme A; Cytidine monophosphate; Cytidine triphosphate; Dihydroxyacetone phosphate; Glycerol 3-phosphate; Hydrogen Ion; Isopentadecanoyl-CoA; LPA(a-13:0/0:0); NAD; NADH; PA(a-13:0/i-15:0); PG(a-13:0/i-15:0); PGP(a-13:0/i-15:0); Phosphate; Pyrophosphate; Water

Reactions:
1. NADH + Dihydroxyacetone phosphate + Hydrogen Ion => NAD + Glycerol 3-phosphate; enzyme: Glycerol-3-phosphate dehydrogenase [NAD(+)], cytoplasmic (GPD1)
2. Anteisotridecanoyl-CoA + Glycerol 3-phosphate => Coenzyme A + LPA(a-13:0/0:0); enzyme: Glycerol-3-phosphate acyltransferase 1, mitochondrial (GPAM)
3. Isopentadecanoyl-CoA + LPA(a-13:0/0:0) => Coenzyme A + PA(a-13:0/i-15:0); enzyme: 1-acyl-sn-glycerol-3-phosphate acyltransferase epsilon (AGPAT5)
4. Cytidine triphosphate + PA(a-13:0/i-15:0) => CDP-DG(a-13:0/i-15:0) + Pyrophosphate; enzyme: Phosphatidate cytidylyltransferase 2 (CDS2); EC 2.7.7.41
5. CDP-DG(a-13:0/i-15:0) + Glycerol 3-phosphate => Cytidine monophosphate + PGP(a-13:0/i-15:0); enzyme: CDP-diacylglycerol--glycerol-3-phosphate 3-phosphatidyltransferase, mitochondrial (PGS1); EC 2.7.8.5
6. Water + PGP(a-13:0/i-15:0) => PG(a-13:0/i-15:0) + Phosphate; enzyme: Phosphatidylglycerophosphatase and protein-tyrosine phosphatase 1 (PTPMT1)
7. CDP-DG(i-22:0/i-16:0) + PG(a-13:0/i-15:0) => Cytidine monophosphate + CL(a-13:0/i-15:0/i-22:0/i-16:0); enzyme: Cardiolipin synthase (CRLS1)

Linked pathways:
Glycolysis via Dihydroxyacetone phosphate

References:
PMID 16678169, PMID 21173190, PMID 22409430, PMID 18238778, PMID 16460752, PMID 24549054, PMID 7772607, PMID 14702039, PMID 17974005